Lactobacillus plantarum strain NAB2 (Tjmoutinho/Lactobacillus): Reactions with no subsystem (part 2 of 2)
Organism: Lactiplantibacillus plantarum
287 reactions and 251 genes.

reaction | equation | compartment | EC | gene rule | PMID
rxn05379_c: 12-methyl-tetra-decanoyl-ACP:malonyl-[acyl-carrier-protein] C-acyltransferase (decarboxylating) | Malonyl-acyl-carrierprotein- + 12-methyl-tetra-decanoyl-ACP → CO2 + ACP + 14-methyl-3-oxo-hexa-decanoyl-ACP | cytosol | 2.3.1.0 | (1590_._200_._peg_._2806 or 1590_._200_._peg_._760) and 1590_._200_._peg_._756 | -
rxn05380_c: 14-methyl-3-oxo-hexa-decanoyl-ACP:NADP+ oxidoreductase | NADPH + H+ + 14-methyl-3-oxo-hexa-decanoyl-ACP → NADP + 14-methyl-3-hydroxy-hexa-decanoyl-ACP | cytosol | 1.1.1.0 | - | -
rxn05381_c: 14-methyl-3-hydroxy-hexa-decanoyl-ACP hydro-lyase | 14-methyl-3-hydroxy-hexa-decanoyl-ACP → H2O + 14-methyl-trans-hexa-dec-2-enoyl-ACP | cytosol | 4.2.1.0 | - | -
rxn05438_c: 14-methyl-trans-hexa-dec-2-enoyl-ACP:NAD+ oxidoreductase (A-specific) | NADH + H+ + 14-methyl-trans-hexa-dec-2-enoyl-ACP → NAD + 14-methyl-hexa-decanoyl-ACP | cytosol | 1.3.1.0 | 1590_._200_._peg_._749 | -
rxn13783_c: DNA replication | → DNA replication | cytosol | - | 1590_._200_._peg_._1199 and 1590_._200_._peg_._1208 and 1590_._200_._peg_._1209 and 1590_._200_._peg_._1216 and 1590_._200_._peg_._1429 and 1590_._200_._peg_._1430 and 1590_._200_._peg_._1438 and 1590_._200_._peg_._196 and 1590_._200_._peg_._2056 and 1590_._200_._peg_._2062 and 1590_._200_._peg_._2551 and 1590_._200_._peg_._2552 and 1590_._200_._peg_._2555 and 1590_._200_._peg_._2556 and 1590_._200_._peg_._2558 and 1590_._200_._peg_._2927 and 1590_._200_._peg_._3677 and 1590_._200_._peg_._794 and 1590_._200_._peg_._814 | -
rxn03046_c: ATP:guanidinoethyyl-methyl-phosphate phosphotransferase | ATP + Guanidinoethyl methyl phosphate ⇌ ADP + H+ + N'-Phosphoguanidinoethyl methyl phosphate | cytosol | 2.7.3.7 | 1590_._200_._peg_._1921 | -
rxn00771_c: ATP:D-ribose-5-phosphate 1-phosphotransferase | ATP + H+ + ribose-5-phosphate ⇌ ADP + Ribose 1,5-bisphosphate | cytosol | 2.7.1.18 | 1590_._200_._peg_._3694 | -
rxn10304_c: isopentadecanoyl-lipoteichoic acid synthesis (n=24), linked, glucose substituted | 24 UDP-glucose + Isopentadecanoyllipoteichoic acid (n=24), linked, unsubstituted ⇌ 24 UDP + Isopentadecanoyllipoteichoic acid (n=24), linked, glucose substituted | cytosol | 2.4.1.52 | 1590_._200_._peg_._3121 or 1590_._200_._peg_._3122 or 1590_._200_._peg_._3123 or 1590_._200_._peg_._617 | -
rxn10225_c: isohexadecanoyl-phosphatidate cytidylyltransferase | CTP + 1,2-diisohexadecanoyl-sn-glycerol 3-phosphate ⇌ PPi + H+ + CDP-1,2-diisohexadecanoylglycerol | cytosol | 2.7.7.41 | 1590_._200_._peg_._1336 | -
rxn03463_c: rxn03463 | CMP-N-acetylneuraminate + GT1a ⇌ CMP + H+ + GQ1 | cytosol | 2.4.99.8 | 1590_._200_._peg_._826 | -
rxn03465_c: Acylneuraminyl hydrolase | Neu5Ac + GT1b ⇌ H2O + GQ1 | cytosol | 3.2.1.18 | 1590_._200_._peg_._2496 | -
rxn00816_c: Lactose galactohydrolase | H2O + LACT ⇌ D-Glucose + Galactose | cytosol | 3.2.1.108, 3.2.1.23 | 1590_._200_._peg_._2358 or 1590_._200_._peg_._2345 or 1590_._200_._peg_._2359 or 1590_._200_._peg_._2345 | -
rxn08934_c: Maltodextrin glucosidase (maltopentaose) | H2O + Maltopentaose ⇌ D-Glucose + Maltotetraose | cytosol | - | 1590_._200_._peg_._2730 or 1590_._200_._peg_._2745 or 1590_._200_._peg_._2748 | -
rxn08935_c: Maltodextrin glucosidase (maltohexaose) | H2O + Maltohexaose ⇌ D-Glucose + Maltopentaose | cytosol | - | 1590_._200_._peg_._2730 or 1590_._200_._peg_._2745 or 1590_._200_._peg_._2748 | -
rxn08933_c: Maltodextrin glucosidase (maltotetraose) | H2O + Maltotetraose ⇌ D-Glucose + Amylotriose | cytosol | - | 1590_._200_._peg_._2730 or 1590_._200_._peg_._2745 or 1590_._200_._peg_._2748 | -
rxn00223_c: D-glucose aldose-ketose-isomerase | D-Glucose ⇌ D-Fructose | cytosol | 5.3.1.5 | 1590_._200_._peg_._2217 or 1590_._200_._peg_._2218 | -
rxn00547_c: ATP:D-fructose 6-phosphotransferase | ATP + D-Fructose ⇌ ADP + H+ + D-fructose-6-phosphate | cytosol | 2.7.1.1, 2.7.1.4 | 1590_._200_._peg_._2503 or 1590_._200_._peg_._2741 or 1590_._200_._peg_._3057 | -
rxn00557_c: ITP:D-fructose-6-phosphate 1-phosphotransferase | ITP + D-fructose-6-phosphate ⇌ H+ + IDP + D-fructose-1,6-bisphosphate | cytosol | 2.7.1.11 | 1590_._200_._peg_._1766 or 1590_._200_._peg_._3140 | -
rxn00556_c: UTP:D-fructose-6-phosphate 1-phosphotransferase | UTP + D-fructose-6-phosphate ⇌ UDP + H+ + D-fructose-1,6-bisphosphate | cytosol | 2.7.1.11 | 1590_._200_._peg_._1766 or 1590_._200_._peg_._3140 | -
rxn04043_c: ADP:D-fructose-6-phosphate 1-phosphotransferase | ADP + D-fructose-6-phosphate ⇌ AMP + 2 H+ + D-fructose-1,6-bisphosphate | cytosol | 2.7.1.146 | 1590_._200_._peg_._151 or 1590_._200_._peg_._2525 | -
rxn00554_c: CTP:D-fructose-6-phosphate 1-phosphotransferase | CTP + D-fructose-6-phosphate ⇌ H+ + CDP + D-fructose-1,6-bisphosphate | cytosol | 2.7.1.11 | 1590_._200_._peg_._1766 or 1590_._200_._peg_._3140 | -
rxn00546_c: D-Mannitol-1-phosphate:NAD+ 5-oxidoreductase | NAD + D-mannitol-1-phosphate ⇌ NADH + H+ + D-fructose-6-phosphate | cytosol | 1.1.1.17 | 1590_._200_._peg_._1647 or 1590_._200_._peg_._1647 | -
rxn00559_c: D-mannose-6-phosphate aldose-ketose-isomerase | D-mannose-6-phosphate ⇌ D-fructose-6-phosphate | cytosol | 5.3.1.8 | 1590_._200_._peg_._3691 | -
rxn00558_c: D-glucose-6-phosphate aldose-ketose-isomerase | D-glucose-6-phosphate ⇌ D-fructose-6-phosphate | cytosol | 5.3.1.9 | 1590_._200_._peg_._2217 or 1590_._200_._peg_._2218 | -
rxn08936_c: Maltodextrin glucosidase (maltoheptaose) | H2O + Maltoheptaose ⇌ D-Glucose + Maltohexaose | cytosol | - | 1590_._200_._peg_._2730 or 1590_._200_._peg_._2745 or 1590_._200_._peg_._2748 | -
rxn09978_c: beta-glucosidase (methyl-alpha-D-glucoside) | H2O + alpha-Methyl-D-glucoside ⇌ D-Glucose + Methanol | cytosol | 3.2.1.21 | 1590_._200_._peg_._2496 | -
rxn09979_c: beta-glucosidase | H2O + beta-Methylglucoside ⇌ D-Glucose + Methanol | cytosol | 3.2.1.21 | 1590_._200_._peg_._2496 | -
rxn03462_c: Gal-beta1->3GalNAc-beta1->4Gal-beta1->4Glc-beta1->1'Cer galactohydrolase | H2O + GA1 ⇌ Galactose + GA2 | cytosol | 3.2.1.23 | 1590_._200_._peg_._2345 | -
rxn06752_c: rxn06752 | H2O + GM2 ⇌ Neu5Ac + GA2 | cytosol | 3.2.1.18 | 1590_._200_._peg_._2496 | -
rxn06394_c: rxn06394 | Neu5Ac + LacCer ⇌ H2O + GM3 | cytosol | 3.2.1.18 | 1590_._200_._peg_._2496 | -
rxn03467_c: rxn03467 | H2O + GT1b ⇌ Neu5Ac + GD1b | cytosol | 3.2.1.18 | 1590_._200_._peg_._2496 | -
rxn06760_c: rxn06760 | Neu5Ac + GM1 ⇌ H2O + GD1a | cytosol | 3.2.1.18 | 1590_._200_._peg_._2496 | -
rxn03185_c: rxn03185 | CMP-N-acetylneuraminate + GD1a ⇌ CMP + H+ + GT1b | cytosol | 2.4.99.8 | 1590_._200_._peg_._826 | -
rxn06759_c: rxn06759 | CMP-N-acetylneuraminate + GM1 ⇌ CMP + H+ + GD1b | cytosol | 2.4.99.8 | 1590_._200_._peg_._826 | -
rxn05814_c: ATP:nucleoside-phosphate phosphotransferase | ATP + Nucleoside phosphate ⇌ ADP + NDP | cytosol | 2.7.4.4 | 1590_._200_._peg_._817 | -
rxn10317_c: myristoyl-lipoteichoic acid synthesis (n=24), unlinked, D-alanine substituted | 24 ATP + 24 D-Alanine + Myristoyllipoteichoic acid (n=24), linked, unsubstituted → 24 PPi + 24 AMP + 50 H+ + Myristoyllipoteichoic acid (n=24), linked, D-alanine substituted | cytosol | - | 1590_._200_._peg_._1306 | -
rxn00953_c: L-Serine hydro-lyase (adding homocysteine) | L-Serine + Homocysteine ⇌ H2O + Cystathionine | cytosol | 4.2.1.22 | 1590_._200_._peg_._3558 or 1590_._200_._peg_._3558 | -
rxn08308_c: CDP-diacylglycerol synthetase (n-C14:1) | CTP + 1,2-ditetradec-7-enoyl-sn-glycerol 3-phosphate ⇌ PPi + H+ + CDP-1,2-ditetradec-7-enoylglycerol | cytosol | 2.7.7.41 | 1590_._200_._peg_._1336 | -
rxn08971_c: NADH dehydrogenase (menaquinone-8 & 0 protons) | NADH + H+ + Menaquinone 8 → NAD + Menaquinol 8 | cytosol | 1.6.5.3 | 1590_._200_._peg_._3508 | -
rxn08976_c: quinone reductase | NADH + H+ + 2-Demethylmenaquinone 8 → NAD + 2-Demethylmenaquinol 8 | cytosol | 1.6.5.2, 1.6.5.3 | 1590_._200_._peg_._3508 | -
rxn02687_c: rxn02687 | NAD + (R)-Mandelate ⇌ NADH + H+ + Benzoylformate | cytosol | 1.1.1.379, 1.2.1.- | 1590_._200_._peg_._3284 | -
rxn02703_c: ATP:sedoheptulose 1-phosphotransferase | ATP + Volemulose ⇌ ADP + Sedoheptulose 1-phosphate | cytosol | 2.7.1.3 | 1590_._200_._peg_._1863 | -
rxn08521_c: reduced-riboflavin:NAD+ oxidoreductase | NADH + 2 H+ + Riboflavin ⇌ NAD + Reduced riboflavin | cytosol | 1.5.1.30, 1.5.1.41 | 1590_._200_._peg_._829 | -
rxn02113_c: 2-Acetolactate carboxy-lyase | H+ + ALCTT → CO2 + ACTN | cytosol | 4.1.1.5 | 1590_._200_._peg_._1316 | -
rxn10060_c: NAD kinase (dTTP) | NAD + TTP ⇌ NADP + H+ + dTDP | cytosol | 2.7.1.23 | 1590_._200_._peg_._3595 | -
rxn12638_c: methionyl aminopeptidase | H2O + gly-pro-L → Glycine + L-Proline | cytosol | - | 1590_._200_._peg_._3557 or 1590_._200_._peg_._833 | -
rxn10222_c: isotetradecanoyl-phosphatidate cytidylyltransferase | CTP + 1,2-diisotetradecanoyl-sn-glycerol 3-phosphate ⇌ PPi + H+ + CDP-1,2-diisotetradecanoylglycerol | cytosol | 2.7.7.41 | 1590_._200_._peg_._1336 | -
rxn08792_c: lactate oxidation | L-Lactate + Ubiquinone-8 → Pyruvate + Ubiquinol-8 | cytosol | 1.1.2.3 | 1590_._200_._peg_._1027 or 1590_._200_._peg_._1161 or 1590_._200_._peg_._1695 or 1590_._200_._peg_._3721 or 1590_._200_._peg_._427 | -
rxn02185_c: 2-Acetolactate pyruvate-lyase (carboxylating) | TPP + ALCTT ⇌ Pyruvate + 2-Hydroxyethyl-ThPP | cytosol | 2.2.1.6 | 1590_._200_._peg_._1772 | -
rxn03848_c: Biuret amidohydrolase | H2O + H+ + Biuret ⇌ CO2 + NH3 + Urea | cytosol | 3.5.1.84 | 1590_._200_._peg_._3655 or 1590_._200_._peg_._484 | -
rxn00798_c: D-ribose aldose-ketose-isomerase | D-Ribose ⇌ D-Ribulose | cytosol | 5.3.1.20 | 1590_._200_._peg_._773 | -
rxn10322_c: isopentadecanoyl-lipoteichoic acid synthesis (n=24), unlinked, D-alanine substituted | 24 ATP + 24 D-Alanine + Isopentadecanoyllipoteichoic acid (n=24), linked, unsubstituted → 24 PPi + 24 AMP + 48 H+ + Isopentadecanoyllipoteichoic acid (n=24), linked, D-alanine substituted | cytosol | - | 1590_._200_._peg_._1306 | -
rxn05450_c: 14-methyl-trans-pentadec-2-enoyl-ACP:NAD+ oxidoreductase (A-specific) | NADH + H+ + 14-methyl-trans-pentadec-2-enoyl-ACP → NAD + 14-methyl-pentadecanoyl-ACP | cytosol | 1.3.1.0 | 1590_._200_._peg_._749 | -
rxn03406_c: Undecaprenyl-diphospho-N-acetylmuramoyl-(N-acetylglucosamine)- | ATP + NH3 + Undecaprenyl-diphospho-N-acetylmuramoyl-(N-acetylglucosamine)-L-alanyl-D-glutamyl-L-lysyl-D-alanyl-D-alanine → ADP + Phosphate + H+ + Undecaprenyl-diphospho-N-acetylmuramoyl-(N-acetylglucosamine)-L-alanyl-D-glutaminyl-L-lysyl-D-alanyl-D-alanine | cytosol | 6.3.1.2 | 1590_._200_._peg_._845 or 1590_._200_._peg_._846 | -
rxn05448_c: 10-methyl-trans-undec-2-enoyl-ACP:NAD+ oxidoreductase (A-specific) | NADH + H+ + 10-methyl-trans-undec-2-enoyl-ACP → NAD + 10-methyl-undecanoyl-ACP | cytosol | 1.3.1.0 | 1590_._200_._peg_._749 | -
rxn05425_c: 10-methyl-undecanoyl-ACP:malonyl-[acyl-carrier-protein] C-acyltransferase (decarboxylating) | Malonyl-acyl-carrierprotein- + 10-methyl-undecanoyl-ACP → CO2 + ACP + 12-methyl-3-oxo-tridecanoyl-ACP | cytosol | 2.3.1.0 | (1590_._200_._peg_._2806 or 1590_._200_._peg_._760) and 1590_._200_._peg_._756 | -
rxn05446_c: 6-methyl-trans-hept-2-enoyl-ACP:NAD+ oxidoreductase (A-specific) | NADH + H+ + 6-methyl-trans-hept-2-enoyl-ACP → NAD + 6-methyl-heptanoyl-ACP | cytosol | 1.3.1.0 | 1590_._200_._peg_._749 | -
rxn05417_c: 6-methyl-heptanoyl-ACP:malonyl-[acyl-carrier-protein] C-acyltransferase (decarboxylating) | Malonyl-acyl-carrierprotein- + 6-methyl-heptanoyl-ACP → CO2 + ACP + 8-methyl-3-oxo-nonanoyl-ACP | cytosol | 2.3.1.0 | (1590_._200_._peg_._2806 or 1590_._200_._peg_._760) and 1590_._200_._peg_._756 | -
rxn09562_c: guanylate kinase (GMP:dATP) | H+ + dATP + GMP ⇌ GDP + dADP | cytosol | - | 1590_._200_._peg_._817 | -
rxn03282_c: rxn03282 | NAD + 5beta-Cholestane-3alpha,7alpha,26-triol ⇌ NADH + H+ + 3alpha,7alpha-Dihydroxy-5beta-cholestan-26-al | cytosol | 1.1.1.1 | 1590_._200_._peg_._2527 or 1590_._200_._peg_._314 or 1590_._200_._peg_._3491 or 1590_._200_._peg_._547 or 1590_._200_._peg_._765 | -
rxn01259_c: Isomaltose 6-alpha-D-glucanohydrolase | H2O + Brachiose → 2 D-Glucose | cytosol | 3.2.1.10 | 1590_._200_._peg_._2730 or 1590_._200_._peg_._2745 or 1590_._200_._peg_._2748 | -
rxn13784_c: RNA transcription | → RNA transcription | cytosol | - | 1590_._200_._peg_._1272 and 1590_._200_._peg_._1329 and 1590_._200_._peg_._1728 and 1590_._200_._peg_._1759 and 1590_._200_._peg_._1760 and 1590_._200_._peg_._2549 and 1590_._200_._peg_._2607 and 1590_._200_._peg_._2608 and 1590_._200_._peg_._795 | -
rxn11684_c: farnesyl-diphosphate:farnesyl-diphosphate farnesyltransferase (4,4'-diapophytoene forming) | 2 PPi + 2 H+ + Dehydrosqualene → 2 Farnesyldiphosphate | cytosol | 2.5.1.96 | 1590_._200_._peg_._3028 | -
rxn02584_c: N-Methylhexanamide amidohydrolase | H2O + N-Methylhexanamide ⇌ Methanamine + Hexanoate | cytosol | 3.5.1.39 | 1590_._200_._peg_._107 | -
rxn08306_c: CDP-diacylglycerol synthetase (n-C12:0) | CTP + 1,2-didodecanoyl-sn-glycerol 3-phosphate ⇌ PPi + H+ + CDP-1,2-didodecanoylglycerol | cytosol | 2.7.7.41 | 1590_._200_._peg_._1336 | -
rxn02379_c: alpha-D-Hexose 1-phosphate 1,6-phosphomutase | alpha-D-Hexose 1-phosphate ⇌ alpha-D-Hexose 6-phosphate | cytosol | 5.4.2.2 | 1590_._200_._peg_._2577 or 1590_._200_._peg_._2629 | -
rxn05735_c: aldehyde dehydrogenase (aminoacetaldehyde, NAD) | H2O + NAD + Aminoacetaldehyde → NADH + Glycine + 2 H+ | cytosol | - | 1590_._200_._peg_._2615 | -
rxn01133_c: Acetyl-CoA:maltose O-acetyltransferase | Acetyl-CoA + Maltose → CoA + Acetyl-maltose | cytosol | 2.3.1.79 | 1590_._200_._peg_._2416 | -
rxn10321_c: isotetradecanoyl-lipoteichoic acid synthesis (n=24), unlinked, D-alanine substituted | 24 ATP + 24 D-Alanine + Isotetradecanoyllipoteichoic acid (n=24), linked, unsubstituted → 24 PPi + 24 AMP + 48 H+ + Isotetradecanoyllipoteichoic acid (n=24), linked, D-alanine substituted | cytosol | - | 1590_._200_._peg_._1306 | -
rxn12643_c: aminopeptidase | H2O + Ala-Leu → L-Alanine + L-Leucine | cytosol | 3.4.13.18 | 1590_._200_._peg_._3557 or 1590_._200_._peg_._833 | -
rxn05872_c: Secondary_alcohol:NAD+ oxidoreductase | NAD + Secondary alcohol ⇌ NADH + H+ + Ketone | cytosol | 1.1.1.1 | 1590_._200_._peg_._2527 or 1590_._200_._peg_._314 or 1590_._200_._peg_._3491 or 1590_._200_._peg_._547 or 1590_._200_._peg_._765 | -
rxn10299_c: myristoyl-lipoteichoic acid synthesis (n=24), linked, glucose substituted | 24 UDP-glucose + Myristoyllipoteichoic acid (n=24), linked, unsubstituted ⇌ 24 UDP + Myristoyllipoteichoic acid (n=24), linked, glucose substituted | cytosol | 2.4.1.52 | 1590_._200_._peg_._3121 or 1590_._200_._peg_._3122 or 1590_._200_._peg_._3123 or 1590_._200_._peg_._617 | -
rxn13782_c: Protein biosynthesis | → Protein biosynthesis | cytosol | - | (1590_._200_._peg_._1765 or 1590_._200_._peg_._388) and (1590_._200_._peg_._1815 or 1590_._200_._peg_._690) and (1590_._200_._peg_._2780 or 1590_._200_._peg_._857) and (1590_._200_._peg_._2880 or 1590_._200_._peg_._3601) and (1590_._200_._peg_._812 or 1590_._200_._peg_._813) and 1590_._200_._peg_._1067 and 1590_._200_._peg_._1088 and 1590_._200_._peg_._127 and 1590_._200_._peg_._1274 and 1590_._200_._peg_._1275 and 1590_._200_._peg_._1282 and 1590_._200_._peg_._1290 and 1590_._200_._peg_._1291 and 1590_._200_._peg_._1341 and 1590_._200_._peg_._1714 and 1590_._200_._peg_._1715 and 1590_._200_._peg_._1727 and 1590_._200_._peg_._1729 and 1590_._200_._peg_._1730 and 1590_._200_._peg_._1734 and 1590_._200_._peg_._1735 and 1590_._200_._peg_._1736 and 1590_._200_._peg_._1737 and 1590_._200_._peg_._1738 and 1590_._200_._peg_._1739 and 1590_._200_._peg_._1740 and 1590_._200_._peg_._1741 and 1590_._200_._peg_._1742 and 1590_._200_._peg_._1743 and 1590_._200_._peg_._1744 and 1590_._200_._peg_._1745 and 1590_._200_._peg_._1746 and 1590_._200_._peg_._1747 and 1590_._200_._peg_._1748 and 1590_._200_._peg_._1749 and 1590_._200_._peg_._1750 and 1590_._200_._peg_._1751 and 1590_._200_._peg_._1752 and 1590_._200_._peg_._1753 and 1590_._200_._peg_._1756 and 1590_._200_._peg_._1757 and 1590_._200_._peg_._199 and 1590_._200_._peg_._200 and 1590_._200_._peg_._201 and 1590_._200_._peg_._2550 and 1590_._200_._peg_._2557 and 1590_._200_._peg_._2559 and 1590_._200_._peg_._2561 and 1590_._200_._peg_._2774 and 1590_._200_._peg_._2775 and 1590_._200_._peg_._2785 and 1590_._200_._peg_._2786 and 1590_._200_._peg_._2923 and 1590_._200_._peg_._2924 and 1590_._200_._peg_._2926 and 1590_._200_._peg_._293 and 1590_._200_._peg_._3127 and 1590_._200_._peg_._3183 and 1590_._200_._peg_._3626 and 1590_._200_._peg_._3678 and 1590_._200_._peg_._3679 and 1590_._200_._peg_._396 and 1590_._200_._peg_._434 and 1590_._200_._peg_._439 and 1590_._200_._peg_._603 and 1590_._200_._peg_._786 and 1590_._200_._peg_._790 and 1590_._200_._peg_._803 and 1590_._200_._peg_._834 and 1590_._200_._peg_._836 and 1590_._200_._peg_._868 and 1590_._200_._peg_._869 and 1590_._200_._peg_._89 | -
rxn05734_c: aldehyde dehydrogenase (glyoxylate, NAD) | H2O + NAD + Glyoxalate ⇌ NADH + 2 H+ + Oxalate | cytosol | - | 1590_._200_._peg_._2615 | -
rxn08310_c: CDP-diacylglycerol synthetase (n-C16:1) | CTP + 1,2-dihexadec-9-enoyl-sn-glycerol 3-phosphate ⇌ PPi + H+ + CDP-1,2-dihexadec-9-enoylglycerol | cytosol | 2.7.7.41 | 1590_._200_._peg_._1336 | -
rxn10224_c: anteisopentadecanoyl-phosphatidate cytidylyltransferase | CTP + 1,2-dianteisopentadecanoyl-sn-glycerol 3-phosphate ⇌ PPi + H+ + CDP-1,2-dianteisopentadecanoylglycerol | cytosol | 2.7.7.41 | 1590_._200_._peg_._1336 | -
rxn10316_c: palmitoyl-lipoteichoic acid synthesis (n=24), unlinked, D-alanine substituted | 24 ATP + 24 D-Alanine + Palmitoyllipoteichoic acid (n=24), linked, unsubstituted → 24 PPi + 24 AMP + 48 H+ + Palmitoyllipoteichoic acid (n=24), linked, D-alanine substituted | cytosol | - | 1590_._200_._peg_._1306 | -
rxn10324_c: isohexadecanoyl-lipoteichoic acid synthesis (n=24), unlinked, D-alanine substituted | 24 ATP + 24 D-Alanine + Isohexadecanoyllipoteichoic acid (n=24), linked, unsubstituted → 24 PPi + 24 AMP + 48 H+ + Isohexadecanoyllipoteichoic acid (n=24), linked, D-alanine substituted | cytosol | - | 1590_._200_._peg_._1306 | -
rxn09989_c: Maltodextrin glucosidase (dextrin) | 5 H2O + Dextrin → 6 D-Glucose | cytosol | - | 1590_._200_._peg_._2730 or 1590_._200_._peg_._2745 or 1590_._200_._peg_._2748 | -
rxn10305_c: anteisopentadecanoyl-lipoteichoic acid synthesis (n=24), linked, glucose substituted | 24 UDP-glucose + Anteisopentadecanoyllipoteichoic acid (n=24), linked, unsubstituted ⇌ 24 UDP + Anteisopentadecanoyllipoteichoic acid (n=24), linked, glucose substituted | cytosol | 2.4.1.52 | 1590_._200_._peg_._3121 or 1590_._200_._peg_._3122 or 1590_._200_._peg_._3123 or 1590_._200_._peg_._617 | -
rxn02737_c: UDPglucosamine 4-epimerase | UDP-glucosamine ⇌ UDP-galactosamine | cytosol | 5.1.3.16 | 1590_._200_._peg_._1390 or 1590_._200_._peg_._2052 or 1590_._200_._peg_._2356 or 1590_._200_._peg_._970 | -
rxn08025_c: Arbutin 6-phosphate glucohydrolase | H2O + Arbutin-6P ⇌ D-glucose-6-phosphate + Quinol | cytosol | 3.2.1.86 | 1590_._200_._peg_._1082 or 1590_._200_._peg_._1484 or 1590_._200_._peg_._1564 or 1590_._200_._peg_._2387 or 1590_._200_._peg_._2390 or 1590_._200_._peg_._2391 or 1590_._200_._peg_._3193 or 1590_._200_._peg_._3459 or 1590_._200_._peg_._3460 | -
rxn04020_c: trehalose 6-phosphate:phosphate b-D-glucosyltransferase | Phosphate + Trehalose 6-phosphate ⇌ D-glucose-6-phosphate + beta-D-Glucose 1-phosphate | cytosol | 2.4.1.216 | 1590_._200_._peg_._2578 | -
rxn09992_c: 6-phospho-beta-glucosidase | H2O + Salicin-6P → D-glucose-6-phosphate + Saligenin | cytosol | - | 1590_._200_._peg_._1082 or 1590_._200_._peg_._1484 or 1590_._200_._peg_._1564 or 1590_._200_._peg_._2387 or 1590_._200_._peg_._2390 or 1590_._200_._peg_._2391 or 1590_._200_._peg_._3193 or 1590_._200_._peg_._3459 or 1590_._200_._peg_._3460 | -
rxn00265_c: citrate oxaloacetate-lyase (forming acetate from the pro-S carboxymethyl group of citrate) | Citrate ⇌ Acetate + Oxaloacetate | cytosol | 4.1.3.6 | 1590_._200_._peg_._1689 or 1590_._200_._peg_._1688 or 1590_._200_._peg_._1690 | -
rxn01754_c: ATP:erythritol 4-phosphotransferase | ATP + Phycite ⇌ ADP + D-Erythritol 4-phosphate | cytosol | 2.7.1.27 | 1590_._200_._peg_._1143 or 1590_._200_._peg_._1928 | -
rxn05460_c: 3-Oxooctodecanoyl-ACP:malonyl-[acyl-carrier-protein] C-acyltransferase (decarboxylating) | hexadecanoyl-acp + Malonyl-acyl-carrierprotein- → CO2 + ACP + 3-Oxooctodecanoyl-ACP | cytosol | 2.3.1.0 | (1590_._200_._peg_._2806 or 1590_._200_._peg_._760) and 1590_._200_._peg_._756 | -
rxn04132_c: rxn04132 | H2O + 5-Hydroxyisourate → CO2 + H+ + (R)-Allantoin | cytosol | - | - | -
rxn08793_c: L-Lactate dehydrogenase (menaquinone) | L-Lactate + Menaquinone 8 → Pyruvate + Menaquinol 8 | cytosol | 1.1.2.3 | 1590_._200_._peg_._1027 or 1590_._200_._peg_._1161 or 1590_._200_._peg_._1695 or 1590_._200_._peg_._3721 or 1590_._200_._peg_._427 | -
rxn10323_c: anteisopentadecanoyl-lipoteichoic acid synthesis (n=24), unlinked, D-alanine substituted | 24 ATP + 24 D-Alanine + Anteisopentadecanoyllipoteichoic acid (n=24), linked, unsubstituted → 24 PPi + 24 AMP + 47 H+ + Anteisopentadecanoyllipoteichoic acid (n=24), linked, D-alanine substituted | cytosol | - | 1590_._200_._peg_._1306 | -
rxn03378_c: Se-Adenosylselenohomocysteine hydrolase | H2O + Se-Adenosylselenohomocysteine ⇌ Adenosine + Selenohomocysteine | cytosol | 3.3.1.1 | 1590_._200_._peg_._770 | -
rxn03380_c: L-Serine hydro-lyase (adding homocysteine) | L-Serine + Selenohomocysteine ⇌ H2O + Selenocystathionine | cytosol | 4.2.1.22 | 1590_._200_._peg_._3558 | -
rxn06197_c: ATP:protein-L-histidine N(pi)-phosphotransferase | ATP + Protein histidine ⇌ ADP + H+ + Protein N-pros-phosphohistidine | cytosol | 2.7.13.1 | 1590_._200_._peg_._160 or 1590_._200_._peg_._1667 or 1590_._200_._peg_._3512 | -
rxn10303_c: isotetradecanoyl-lipoteichoic acid synthesis (n=24), linked, glucose substituted | 24 UDP-glucose + Isotetradecanoyllipoteichoic acid (n=24), linked, unsubstituted ⇌ 24 UDP + Isotetradecanoyllipoteichoic acid (n=24), linked, glucose substituted | cytosol | 2.4.1.52 | 1590_._200_._peg_._3121 or 1590_._200_._peg_._3122 or 1590_._200_._peg_._3123 or 1590_._200_._peg_._617 | -
rxn08312_c: CDP-diacylglycerol synthetase (n-C18:1) | CTP + 1,2-dioctadec-11-enoyl-sn-glycerol 3-phosphate ⇌ PPi + H+ + CDP-1,2-dioctadec-11-enoylglycerol | cytosol | 2.7.7.41 | 1590_._200_._peg_._1336 | -
rxn06750_c: rxn06750 | CMP-N-acetylneuraminate + GM2 ⇌ CMP + H+ + GD2 | cytosol | 2.4.99.8 | 1590_._200_._peg_._826 | -
rxn08309_c: CDP-diacylglycerol synthetase (n-C16:0) | CTP + 1,2-dihexadecanoyl-sn-glycerol 3-phosphate ⇌ PPi + H+ + CDP-1,2-dihexadecanoylglycerol | cytosol | 2.7.7.41 | 1590_._200_._peg_._1336 | -
rxn03892_c: PPTT | Isopentenyldiphosphate + pendp → PPi + H+ + all-trans-Hexaprenyl diphosphate | cytosol | 2.5.1.-, 2.5.1.33 | (1590_._200_._peg_._1726 or 1590_._200_._peg_._188) or 1590_._200_._peg_._1725 | -
rxn03891_c: trans-hexaprenyltranstransferase | Isopentenyldiphosphate + all-trans-Hexaprenyl diphosphate → PPi + H+ + all-trans-Heptaprenyl diphosphate | cytosol | 2.5.1.-, 2.5.1.30 | (1590_._200_._peg_._1726 or 1590_._200_._peg_._188) and 1590_._200_._peg_._1725 | -
rxn12008_c: rxn12008 | Isopentenyldiphosphate + all-trans-Heptaprenyl diphosphate → PPi + H+ + Farnesylfarnesylgeraniol | cytosol | 2.5.1.- | - | -
rxn05445_c: 4-methyl-trans-pent-2-enoyl-ACP:NAD+ oxidoreductase (A-specific) | NADH + H+ + 4-methyl-trans-pent-2-enoyl-ACP → NAD + 4-methyl-pentanoyl-ACP | cytosol | 1.3.1.0 | 1590_._200_._peg_._749 | -
rxn05413_c: 4-methyl-pentanoyl-ACP:malonyl-[acyl-carrier-protein] C-acyltransferase (decarboxylating) | Malonyl-acyl-carrierprotein- + 4-methyl-pentanoyl-ACP → CO2 + ACP + 6-methyl-3-oxo-heptanoyl-ACP | cytosol | 2.3.1.0 | (1590_._200_._peg_._2806 or 1590_._200_._peg_._760) and 1590_._200_._peg_._756 | -
rxn05449_c: 12-methyl-trans-tridec-2-enoyl-ACP:NAD+ oxidoreductase (A-specific) | NADH + H+ + 12-methyl-trans-tridec-2-enoyl-ACP → NAD + 12-methyl-tridecanoyl-ACP | cytosol | 1.3.1.0 | 1590_._200_._peg_._749 | -
rxn05429_c: 12-methyl-tridecanoyl-ACP:malonyl-[acyl-carrier-protein] C-acyltransferase (decarboxylating) | Malonyl-acyl-carrierprotein- + 12-methyl-tridecanoyl-ACP → CO2 + ACP + 14-methyl-3-oxo-pentadecanoyl-ACP | cytosol | 2.3.1.0 | (1590_._200_._peg_._2806 or 1590_._200_._peg_._760) and 1590_._200_._peg_._756 | -
rxn06870_c: [Protein]-L-serine epimerase | Protein serine ⇌ [Protein]-D-serine | cytosol | 5.1.1.16 | 1590_._200_._peg_._135 | -
rxn00773_c: ADP:D-ribose-5-phosphate adenylyltransferase | ADP + ribose-5-phosphate ⇌ Phosphate + ADPribose | cytosol | 2.7.7.35 | 1590_._200_._peg_._1029 or 1590_._200_._peg_._961 | -
rxn06728_c: CMP-N-acetylneuraminate:alpha-N-acetylneuraminyl-2,3-beta-D-galactoside alpha-2,8-N-acetylneuraminyltransferase | CMP-N-acetylneuraminate + alpha-N-Acetylneuraminyl-2,3-beta-D-galactosyl-R ⇌ CMP + H+ + alpha-N-Acetylneuraminyl-2,8-alpha-N-acetylneuraminyl-2,3-beta-D- galactosyl-R | cytosol | 2.4.99.8 | 1590_._200_._peg_._826 | -
rxn10306_c: isohexadecanoyl-lipoteichoic acid synthesis (n=24), linked, glucose substituted | 24 UDP-glucose + Isohexadecanoyllipoteichoic acid (n=24), linked, unsubstituted ⇌ 24 UDP + Isohexadecanoyllipoteichoic acid (n=24), linked, glucose substituted | cytosol | 2.4.1.52 | 1590_._200_._peg_._3121 or 1590_._200_._peg_._3122 or 1590_._200_._peg_._3123 or 1590_._200_._peg_._617 | -
rxn02391_c: Lysolecithin 2,3-acylmutase | 3-Lysolecithin ⇌ 2-Lysolecithin | cytosol | 5.4.1.1 | 1590_._200_._peg_._1943 | -
rxn06322_c: ADP:alpha-D-aldose-1-phosphate adenylyltransferase | ADP + beta-L-Aldose 1-phosphate ⇌ Phosphate + H+ + ADP-aldose | cytosol | 2.7.7.36 | 1590_._200_._peg_._3174 | -
rxn10223_c: isopentadecanoyl-phosphatidate cytidylyltransferase | CTP + 1,2-diisopentadecanoyl-sn-glycerol 3-phosphate ⇌ PPi + H+ + CDP-1,2-diisopentadecanoylglycerol | cytosol | 2.7.7.41 | 1590_._200_._peg_._1336 | -
rxn01241_c: Dihydrolipoamide:NAD+ oxidoreductase | NAD + Dihydrolipoamide ⇌ NADH + H+ + Lipoamide | cytosol | 1.8.1.4 | 1590_._200_._peg_._3659 | -
rxn00608_c: 6-phospho-beta-D-glucosyl-(1->4)-D-glucose 6-phosphoglucohydrolase | H2O + cellobiose 6-phoshate → D-Glucose + D-glucose-6-phosphate | cytosol | 3.2.1.86 | (1590_._200_._peg_._1082 or 1590_._200_._peg_._1484 or 1590_._200_._peg_._1564 or 1590_._200_._peg_._2387 or 1590_._200_._peg_._2390 or 1590_._200_._peg_._2391 or 1590_._200_._peg_._3193 or 1590_._200_._peg_._3459 or 1590_._200_._peg_._3460) or (1590_._200_._peg_._1082 or 1590_._200_._peg_._1484 or 1590_._200_._peg_._1564 or 1590_._200_._peg_._2387 or 1590_._200_._peg_._2390 or 1590_._200_._peg_._2391 or 1590_._200_._peg_._3193 or 1590_._200_._peg_._3459 or 1590_._200_._peg_._3460) | -
rxn05447_c: 8-methyl-trans-non-2-enoyl-ACP:NAD+ oxidoreductase (A-specific) | NADH + H+ + 8-methyl-trans-non-2-enoyl-ACP → NAD + 8-methyl-nonanoyl-ACP | cytosol | 1.3.1.0 | 1590_._200_._peg_._749 | -
rxn05421_c: 8-methyl-nonanoyl-ACP:malonyl-[acyl-carrier-protein] C-acyltransferase (decarboxylating) | Malonyl-acyl-carrierprotein- + 8-methyl-nonanoyl-ACP → CO2 + ACP + 10-methyl-3-oxo-undecanoyl-ACP | cytosol | 2.3.1.0 | (1590_._200_._peg_._2806 or 1590_._200_._peg_._760) and 1590_._200_._peg_._756 | -
rxn03409_c: Undecaprenyl-diphospho-N-acetylmuramoyl-(N-acetylglucosamine)- | ATP + NH3 + Undecaprenyl-diphospho-N-acetylmuramoyl--N-acetylglucosamine-L-ala-D-glu-meso-2-6-diaminopimeloyl-D-ala-D-ala → ADP + Phosphate + H+ + Undecaprenyl-diphospho-N-acetylmuramoyl-(N-acetylglucosamine)-L-alanyl-D-glutaminyl-meso-2,6-diaminopimeloyl-D-alanyl-D-alanine | cytosol | 6.3.1.2 | 1590_._200_._peg_._845 or 1590_._200_._peg_._846 | -
rxn10052_c: adenylate kinase (Inorganic triphosphate) | AMP + Triphosphate ⇌ ADP + PPi | cytosol | - | 1590_._200_._peg_._1732 | -
rxn04133_c: rxn04133 | H2O + 5-Hydroxyisourate → CO2 + H+ + Allantoin | cytosol | - | - | -
rxn00231_c: Acetamide amidohydrolase | H2O + Acetamide → NH3 + Acetate | cytosol | 3.5.1.4 | 1590_._200_._peg_._1089 | -
rxn09296_c: hydrogen peroxide reductase (thioredoxin) | H2O2 + trdrd → 2 H2O + trdox | cytosol | 1.11.1.- | Thioredoxin or Thioredoxin or Thioredoxin | -
rxn05464_c: trans-Octodec-2-enoyl-ACP:NAD+ oxidoreductase (A-specific) | NADH + H+ + trans-Octodec-2-enoyl-ACP → NAD + Octodecanoyl-ACP | cytosol | 1.3.1.0 | 1590_._200_._peg_._749 | -
rxn08307_c: CDP-diacylglycerol synthetase (n-C14:0) | CTP + 1,2-ditetradecanoyl-sn-glycerol 3-phosphate ⇌ PPi + H+ + CDP-1,2-ditetradecanoylglycerol | cytosol | 2.7.7.41 | 1590_._200_._peg_._1336 | -
rxn00905_c: 2-dehydropantoate formaldehyde-lyase (3-methyl-2-oxobutanoate-forming) | 2-Dehydropantoate ⇌ Formaldehyde + 3-Methyl-2-oxobutanoate | cytosol | 2.1.2.11, 4.1.2.12 | 1590_._200_._peg_._3406 | -
rxn03618_c: formaldehyde:NAD+ oxidoreductase (mycothiol-formylating) | NAD + Formaldehyde + Mycothiol ⇌ NADH + H+ + S-Formylmycothiol | cytosol | 1.2.1.-, 1.2.1.66 | 1590_._200_._peg_._3284 | -
rxn11584_c: rxn11584 | H2O + Aryl dialkyl phosphate ⇌ H+ + Phenol + Dialkyl phosphate | cytosol | 3.1.8.1 | 1590_._200_._peg_._2050 | -
rxn12224_c: 2-octaprenyl-6-methoxyphenol hydroxylase | O2 + 2-Octaprenyl-6-methoxyphenol → H2O + 2-Octaprenyl-6-methoxy-1,4-benzoquinone | cytosol | - | - | -
rxn10192_c: CDP-glycerol:poly(glycerophosphate) glycerophosphotransferase | 45 CDPglycerol + N-Acetyl-beta-D-mannosaminyl-1,4-N-acetyl-D- glucosaminyldiphosphoundecaprenol → 45 CMP + 45 H+ + Prenol-45n teichoic acid | cytosol | 2.7.8.12 | - | -
rxn10193_c: Poly(glycerol-phosphate) alpha-glucosyltransferase | 45 UDP-glucose + Prenol-45n teichoic acid ⇌ 45 UDP + Prenol-45n teichoic acid-glucose substituted | cytosol | 2.4.1.52 | 1590_._200_._peg_._3121 or 1590_._200_._peg_._3122 or 1590_._200_._peg_._3123 or 1590_._200_._peg_._617 | -
rxn10191_c: D-alanine-poly(phosphoribitol) ligase | 45 ATP + 45 D-Alanine + Prenol-45n teichoic acid → 45 PPi + 45 AMP + 90 H+ + Prenol-45n teichoic acid-alanine substituted | cytosol | 6.1.1.13 | 1590_._200_._peg_._1306 and 1590_._200_._peg_._1308 and 1590_._200_._peg_._1309 | -
rxn10197_c: TECA4S | H2O + 30 UDP-glucose + 30 UDP-N-acetyl-D-galactosamine → 30 UDP + 30 H+ + 30 UMP + tcam | cytosol | - | - | -
rxn08815_c: Lysophospholipase L1 (2-acylglycerophosphoglycerol, n-C18:0) (periplasm) | H+ + ocdca + Glycerophosphoglycerol → H2O + 1-Acyl-sn-glycero-3-phosphoglycerol octadecanoyl | cytosol | 3.1.1.5 | - | -
rxn09163_c: Phospholipase A2 (phosphatidylglycerol, n-C18:0) (periplasm) | H+ + ocdca + 1-Acyl-sn-glycero-3-phosphoglycerol octadecanoyl → H2O + Phosphatidylglycerol dioctadecanoyl | cytosol | 3.1.1.4 | - | -
rxn10336_c: stearoyl-cardiolipin synthase | 2 Phosphatidylglycerol dioctadecanoyl → Glycerol + Stearoylcardiolipin (B. subtilis) | cytosol | - | - | -
rxn00137_c: Adenosine 3',5'-bisphosphate 3'-phosphohydrolase | H2O + Adenosine 3-5-bisphosphate → Phosphate + AMP | cytosol | 3.1.3.7 | - | -
rxn08843_c: Lysophospholipase L2 (2-acylglycerophosphoethanolamine, n-C18:0) | H+ + Glycerophosphoethanolamine + ocdca → H2O + 2-Acyl-sn-glycero-3-phosphoethanolamine (n-C18:0) | cytosol | 3.1.1.5 | - | -
rxn09135_c: Phospholipase A1 (phosphatidylethanolamine, n-C18:0) (periplasm) | H+ + ocdca + 2-Acyl-sn-glycero-3-phosphoethanolamine (n-C18:0) → H2O + phosphatidylethanolamine dioctadecanoyl | cytosol | 3.1.1.32 | - | -
rxn12225_c: 2-octaprenylphenol hydroxylase | O2 + 2 2-Octaprenylphenol → 2 2-Octaprenyl-6-hydroxyphenol | cytosol | - | - | -
rxn11944_c: Methyltransferase | S-Adenosyl-L-methionine + Tetrahydropteroyltri-L-glutamate → S-Adenosyl-homocysteine + H+ + 5-Methyltetrahydropteroyltri-L-glutamate | cytosol | 2.1.1.- | 1590_._200_._peg_._1443 or 1590_._200_._peg_._3171 | -
rxn06372_c: S-Adenosyl-L-methionine:unsaturated-phospholipid methyltransferase (methenylating) | S-Adenosyl-L-methionine + Phospholipid olefinic fatty acid ⇌ S-Adenosyl-homocysteine + H+ + Phospholipid methylene fatty acid | cytosol | 2.1.1.16 | 1590_._200_._peg_._2313 | -
rxn13661_c: S-adenosylmethione:2-demthylmenaquinone methyltransferase (menaquinone 7) | S-Adenosyl-homocysteine + H+ + Menaquinone 7 → S-Adenosyl-L-methionine + 2dmmq7 | cytosol | - | - | -
rxn05267_c: 1,4-dihydroxy-2-naphthoate octaprenyltransferase | NADH + CO2 + PPi + H+ + 2dmmq7 → NAD + 1-4-Dihydroxy-2-naphthoate + all-trans-Heptaprenyl diphosphate | cytosol | - | - | -
rxn12158_c: ADP:alpha-D-aldose-1-phosphate adenylyltransferase | ADP + Glucose-1-phosphate ⇌ Phosphate + ADPglucose | cytosol | 2.7.7.36 | 1590_._200_._peg_._3174 | -
rxn08615_c: glycogen synthase (ADPGlc) | ADPglucose + glycogen(n-1) ⇌ ADP + Glycogen | cytosol | 2.4.1.21 | 1590_._200_._peg_._2571 | -
rxn05740_c: 1,4-alpha-glucan-branching enzyme | Phosphate + Glycogen ⇌ Glucose-1-phosphate + glycogen(n-1) | cytosol | - | 1590_._200_._peg_._2572 | -
rxn06672_c: biotin-carboxyl-carrier-protein:carbon-dioxide ligase (ADP-forming) | ATP + H2CO3 + Holo-[carboxylase] ⇌ ADP + Phosphate + H+ + Carboxybiotin-carboxyl-carrier protein | cytosol | 6.3.4.14 | (1590_._200_._peg_._1172 or 1590_._200_._peg_._1911) and (1590_._200_._peg_._2804 or 1590_._200_._peg_._753) | -
rxn06673_c: Acetyl-CoA:carbon-dioxide ligase (ADP-forming) | Acetyl-CoA + Carboxybiotin-carboxyl-carrier protein → Malonyl-CoA + Holo-[carboxylase] | cytosol | 6.4.1.2 | (1590_._200_._peg_._2802 or 1590_._200_._peg_._750) and (1590_._200_._peg_._2803 or 1590_._200_._peg_._751) | -